Prevotella_bivia_DNF00320_RAST_fbamodel_SEED_model (opencobra/COBRA.papers): Citrate cycle (TCA cycle)
Organism: Prevotella bivia DNF00320
5 reactions and 5 genes.
The model file names no subsystems; reactions are grouped by the subsystem or pathway that their identifiers have in BiGG, VMH, KEGG or MetaCyc, so a group may be only a fragment of its pathway.

reaction | equation | compartment | EC | gene rule | PMID
rxn00248_c0: (S)-malate:NAD+ oxidoreductase | NAD + L-Malate ⇌ NADH + Oxaloacetate + H+ | cytosol_0 | 1.1.1.299, 1.1.1.37 | Prevotella_bivia_DNF00320.RAST.CDS.287 | -
rxn00285_c0: Succinate:CoA ligase (ADP-forming) | ATP + CoA + Succinate ⇌ ADP + Phosphate + Succinyl-CoA | cytosol_0 | 6.2.1.5 | Prevotella_bivia_DNF00320.RAST.CDS.486 and Prevotella_bivia_DNF00320.RAST.CDS.487 | -
rxn00799_c0: S malate hydro lyase fumarate forming | L-Malate ⇌ H2O + Fumarate | cytosol_0 | 4.2.1.2 | Prevotella_bivia_DNF00320.RAST.CDS.1760 | -
rxn01387_c0: Isocitrate:NADP+ oxidoreductase (decarboxylating) | NADP + Isocitrate ⇌ NADPH + H+ + Oxalosuccinate | cytosol_0 | 1.1.1.42 | Prevotella_bivia_DNF00320.RAST.CDS.1247 | -
rxn00199_c0: oxalosuccinate carboxy lyase 2 oxoglutarate forming | H+ + Oxalosuccinate → CO2 + 2-Oxoglutarate | cytosol_0 | 1.1.1.42, 4.1.1.- | Prevotella_bivia_DNF00320.RAST.CDS.1247 | -

Genes: Prevotella_bivia_DNF00320.RAST.CDS.1247, Prevotella_bivia_DNF00320.RAST.CDS.287, Prevotella_bivia_DNF00320.RAST.CDS.486, Prevotella_bivia_DNF00320.RAST.CDS.487, Prevotella_bivia_DNF00320.RAST.CDS.1760